Beta oxidation of unsaturated fatty acids (n-7) (peroxisomal) in Homo sapiens
Subsystem of Generic genome-scale metabolic model of Homo sapiens (QuantitativeBiology/ai-hackathon-humangem), a genome-scale metabolic model of Homo sapiens. It holds 8 reactions and 9 genes.

reaction | equation | compartment | EC | gene rule | PMID
MAR03356: acyl-CoA oxidase ((13Z)-eicosenoyl-CoA) | (13Z)-eicosenoyl-CoA + FAD -> FADH2 + trans,cis-2,13-eicosadienoyl-CoA | peroxisome | 1.3.3.6 | ACOX3 or ACOX1 | -
MAR03357: enoyl-CoA hydratase (trans,cis-2,13-eicosadienoyl-CoA) | H2O + trans,cis-2,13-eicosadienoyl-CoA -> 3(S)-hydroxy-13-cis-eicosenoyl-CoA | peroxisome | 4.2.1.17 | HADHA and EHHADH and ECI1 and ECI2 | -
MAR03358: 3-hydroxyacyl-CoA dehydrogenase (3(S)-hydroxy-13-cis-eicosenoyl-CoA) | 3(S)-hydroxy-13-cis-eicosenoyl-CoA + NAD+ -> 3-oxo-13-cis-eicosenoyl-CoA + H+ + NADH | peroxisome | 1.1.1.35, 1.1.1.211 | ACAA1 and EHHADH and HSD17B4 | -
MAR03359: acetyl-CoA C-acyltransferase (3-oxo-13-cis-eicosenoyl-CoA) | 3-oxo-13-cis-eicosenoyl-CoA + CoA -> acetyl-CoA + cis-vaccenoyl-CoA | peroxisome | 2.3.1.16 | ACAA1 and MYO5B | -
MAR03360: acyl-CoA oxidase (cis-vaccenoyl-CoA) | cis-vaccenoyl-CoA + FAD -> FADH2 + trans,cis-octadeca-2,11-dienoyl-CoA | peroxisome | 1.3.3.6 | ACOX3 or ACOX1 | -
MAR03361: enoyl-CoA hydratase (trans,cis-octadeca-2,11-dienoyl-CoA) | H2O + trans,cis-octadeca-2,11-dienoyl-CoA -> (S)-3-hydroxy-11-cis-octadecenoyl-CoA | peroxisome | 4.2.1.17 | HADHA and EHHADH and ECI1 and ECI2 | -
MAR03362: 3-hydroxyacyl-CoA dehydrogenase ((S)-3-hydroxy-11-cis-octadecenoyl-CoA) | (S)-3-hydroxy-11-cis-octadecenoyl-CoA + NAD+ -> 3-oxo-11-cis-octadecenoyl-CoA + H+ + NADH | peroxisome | 1.1.1.35, 1.1.1.211 | ACAA1 and EHHADH and HSD17B4 | -
MAR03363: acetyl-CoA C-acyltransferase (3-oxo-11-cis-octadecenoyl-CoA) | 3-oxo-11-cis-octadecenoyl-CoA + CoA -> acetyl-CoA + palmitoleoyl-CoA | peroxisome | 2.3.1.16 | ACAA1 and MYO5B | -

Genes: ACOX3, ACOX1, HADHA, EHHADH, ECI1, ECI2, ACAA1, HSD17B4, MYO5B